AGORA2 Escherichia coli PA34: Histidine metabolism
Organism: Escherichia coli PA34
13 reactions and 10 genes.

- ATP + 5-Phospho-alpha-D-ribose 1-diphosphate => Diphosphate + 1-(5-Phosphoribosyl)-ATP in the cytosol. ATP phosphoribosyltransferase (EC 2.4.2.17), encoded by 1005505.3.2762_1.peg.
- H2O + 1-(5-Phosphoribosyl)-ATP => H+ + Diphosphate + 1-(5-Phosphoribosyl)-AMP in the cytosol. phosphoribosyl-ATP pyrophosphatase (EC 3.6.1.31), encoded by 1005505.3.2769_5_4.peg.
- H2O + 1-(5-Phosphoribosyl)-AMP => 1-(5-Phosphoribosyl)-5-[(5-phosphoribosylamino)methylideneamino]imidazole-4-carboxamide in the cytosol. phosphoribosyl-AMP cyclohydrolase (EC 3.5.4.19), encoded by 1005505.3.2769_5_4.peg.
- 1-(5-Phosphoribosyl)-5-[(5-phosphoribosylamino)methylideneamino]imidazole-4-carboxamide <=> 5-[(5-phospho-1-deoxyribulos-1-ylamino)methylideneamino]-1-(5-phosphoribosyl)imidazole-4-carboxamide in the cytosol. 1-(5-phosphoribosyl)-5-[(5-phosphoribosylamino)methylideneamino)imidazole-4-carboxamide isomerase (EC 5.3.1.16), encoded by 1005505.3.2767_6.peg.
- L-glutamine + 5-[(5-phospho-1-deoxyribulos-1-ylamino)methylideneamino]-1-(5-phosphoribosyl)imidazole-4-carboxamide => 5-Amino-1-(5-Phospho-D-ribosyl)imidazole-4-carboxamide + D-erythro-1-(Imidazol-4-yl)glycerol 3-phosphate + L-glutamate + H+ in the cytosol. Imidazole-glycerol-3-phosphate synthase (EC 2.4.2.-), encoded by 1005505.3.2766_7.peg.
- D-erythro-1-(Imidazol-4-yl)glycerol 3-phosphate => H2O + 3-(Imidazol-4-yl)-2-oxopropyl phosphate in the cytosol. imidazoleglycerol-phosphate dehydratase (EC 4.2.1.19), encoded by 1005505.3.2765_11_8.peg.
- 2-Oxoglutarate + L-Histidinol phosphate <=> L-glutamate + 3-(Imidazol-4-yl)-2-oxopropyl phosphate in the cytosol. Histidinol-phosphate aminotransferase (EC 2.6.1.9), encoded by 1005505.3.2764_9.peg.
- H2O + L-Histidinol phosphate => L-Histidinol + phosphate in the cytosol. histidinol-phosphatase (EC 3.1.3.15), encoded by 1005505.3.2765_11_8.peg.
- H2O + L-Histidinol + 2 NAD+ => 3 H+ + L-histidine + 2 NADH in the cytosol. histidinol dehydrogenase (EC 1.1.1.23), encoded by 1005505.3.2763_15.peg.
- L-histidine => Ammonium + Urocanate in the cytosol. Histidase (EC 4.3.1.3), encoded by BD44_RS29240.
- L-Histidinol + NAD+ <=> H+ + L-Histidinal + NADH in the cytosol. L-histidinol:NAD+ oxidoreductase, encoded by BD44_RS12035.
- H2O + L-Histidinal + NAD+ => 2 H+ + L-histidine + NADH in the cytosol. L-histidinal:NAD+ oxidoreductase, encoded by BD44_RS12035.
- H2O + Indole-3-acetamide => indole-3-acetate + Ammonium in the cytosol. iad[c] amidohydrolase (EC 3.5.1.4), encoded by BD44_RS23080.